Aminosugar metabolism in Staphylococcus aureus subsp aureus IS 250
Subsystem of AGORA2 Staphylococcus aureus subsp aureus IS 250, a genome-scale metabolic model of Staphylococcus aureus subsp aureus IS 250, version 2.01. It holds 9 reactions and 8 genes.

- N-acetyl-D-glucosamine 6-phosphate(2-) + H2O → Acetate + D-Glucosamine 6-phosphate in the cytosol. N-Acetylglucosamine-6-Phosphate Deacetylase (EC 3.5.1.25), encoded by IS250_RS07040.
- D-Glucosamine 6-phosphate + H2O → D-Fructose 6-phosphate + Ammonium in the cytosol. Glucosamine-6-Phosphate Deaminase (EC 3.5.99.6), encoded by IS250_RS00835.
- D-Fructose 6-phosphate + L-glutamine → D-Glucosamine 6-phosphate + L-glutamate in the cytosol. Glutamine-Fructose-6-Phosphate Transaminase (EC 2.6.1.16), encoded by 904789.3.613.peg.
- N-Acetyl-D-glucosamine 1-phosphate + H+ + UTP → Diphosphate + UDP-N-acetyl-alpha-D-glucosamine(2-) in the cytosol. UDP-N-Acetylglucosamine Diphosphorylase (EC 2.7.7.23), encoded by 904789.3.2333_5_4.peg.
- UDP-N-acetyl-alpha-D-glucosamine(2-) ⇌ UDP-N-acetyl-D-mannosamine in the cytosol. UDP-N-acetylglucosamine 2-epimerase (EC 5.1.3.14), encoded by IS250_RS08740.
- UDP-N-acetyl-D-mannosamine + Undecaprenyl diphospho N-acetyl-glucosamine ⇌ N-Acetyl-beta-D-mannosaminyl-1,4-N-acetyl-D- glucosaminyldiphosphoundecaprenol + H+ + UDP in the cytosol. beta-1,4-N-acetylmannosaminyltransferase (EC 2.4.1.187), encoded by IS250_RS01175.
- H2O + UDP-N-acetyl-alpha-D-glucosamine(2-) ⇌ N-acetyl-D-mannosamine + H+ + UDP in the cytosol. UDP-N-acetyl-D-glucosamine 2-epimerase (Hydrolysis) (EC 3.2.1.183, 5.1.3.14, 5.1.3.7), encoded by IS250_RS08740.
- UDP-N-acetyl-alpha-D-glucosamine(2-) ⇌ UDP-N-acetyl-D-galactosamine(2-) in the cytosol. UDP-N-Acetylglucosamine 4-Epimerase (EC 5.1.3.7), no gene assigned.
- Phosphoenolpyruvate + UDP-N-acetyl-alpha-D-glucosamine(2-) ⇌ phosphate + UDP-N-acetyl-3-O-(1-carboxyvinyl)-D-glucosamine in the cytosol. UDP-N-acetylglucosamine 1-carboxyvinyltransferase (EC 2.5.1.7), encoded by IS250_RS08785 or IS250_RS08685.

Genes: IS250_RS07040, IS250_RS00835, 904789.3.613.peg, IS250_RS01175, IS250_RS08740, IS250_RS08785, IS250_RS08685, 904789.3.2333_5_4.peg